One subsystem of Mergem of Model Exported from COBRA Toolbox translated to bigg (mergem v1.1.0) (felipeg210303/GEMcompare), a genome-scale metabolic model of an organism or community that the file does not name: 17 reactions and 11 genes.
The model file names no subsystems; reactions are grouped by the subsystem or pathway that their identifiers have in BiGG, VMH, KEGG or MetaCyc, so a group may be only a fragment of its pathway.

1. 2 3 cyclic nucleotide 2 phosphodiesterase 2 3 cyclic CMP, EC 3.1.4.16
   2 3 Cyclic CMP + H2O ⇌ 3 CMP + H  (cytoplasm)
   Genes: BG12930

2. 3 nucleotidase 3 UMP, EC 3.1.3.6
   3 UMP + H2O ⇌ Phosphate + Uridine  (cytoplasm)
   Genes: BG12930

3. pyrimidine nucleoside phosphorylase uracil, EC 2.4.2.2, 2.4.2.3
   Phosphate + Uridine ⇌ alpha D Ribose 1 phosphate + Uracil  (cytoplasm)
   Genes: BG10985

4. purine nucleoside phosphorylase Guanosine, EC 2.4.2.1, 2.4.2.15
   Guanosine + Phosphate ⇌ Guanine + alpha D Ribose 1 phosphate  (cytoplasm)
   Genes: BG11330 or BG12581

5. guanine deaminase, EC 3.5.4.3
   Guanine + H2O + H → Ammonium + Xanthine  (cytoplasm)
   Genes: BG13240

6. purine nucleoside phosphorylase Xanthosine, EC 2.4.2.-, 2.4.2.1
   Phosphate + Xanthosine ⇌ alpha D Ribose 1 phosphate + Xanthine  (cytoplasm)
   Genes: BG11330 or BG12581

7. 5 nucleotidase CMP, EC 3.1.3.5, 3.1.3.91
   CMP + H2O → Cytidine + Phosphate  (cytoplasm)
   Genes: BG12930

8. cytidine deaminase, EC 3.5.4.5
   Cytidine + H2O + H → Ammonium + Uridine  (cytoplasm)
   Genes: BG10477

9. 5 nucleotidase dAMP, EC 3.1.3.5, 3.1.3.89
   dAMP + H2O → Deoxyadenosine + Phosphate  (cytoplasm)
   Genes: BG12930

10. 5 nucleotidase dGMP, EC 3.1.3.5, 3.1.3.89
   dGMP + H2O → Deoxyguanosine + Phosphate  (cytoplasm)
   Genes: BG12930

11. 5 nucleotidase GMP, EC 3.1.3.5
   GMP + H2O → Guanosine + Phosphate  (cytoplasm)
   Genes: BG12930

12. purine nucleoside phosphorylase Deoxyinosine, EC 2.4.2.1, 2.4.2.4
   Deoxyinosine + Phosphate ⇌ 2 Deoxy D ribose 1 phosphate + Hypoxanthine  (cytoplasm)
   Genes: BG12581 or BG11330

13. thymidine phosphorylase, EC 2.4.2.2, 2.4.2.4
   Phosphate + Thymidine ⇌ 2 Deoxy D ribose 1 phosphate + Thymine  (cytoplasm)
   Genes: BG10985

14. ribonucleoside diphosphate reductase GDP, EC 1.17.4.1
   GDP + Reduced_thioredoxin → dGDP + H2O + Oxidized_thioredoxin  (cytoplasm)
   Genes: BG11404 and BG11405 and BG11426

15. ribonucleoside diphosphate reductase CDP, EC 1.17.4.1
   CDP + Reduced_thioredoxin → dCDP + H2O + Oxidized_thioredoxin  (cytoplasm)
   Genes: BG11404 and BG11405 and BG11426

16. ribonucleoside diphosphate reductase UDP, EC 1.17.4.1
   Reduced_thioredoxin + UDP → dUDP + H2O + Oxidized_thioredoxin  (cytoplasm)
   Genes: BG11404 and BG11405 and BG11426

17. thymidylate synthase, EC 2.1.1.45
   dUMP + 5 10 Methylenetetrahydrofolate → 7 8 Dihydrofolate + dTMP  (cytoplasm)
   Genes: BG11190 or BG10794

Subsystem: Nucleotide Salvage Pathway